Cardiolipin Biosynthesis CL(18:2(9Z,12Z)/18:0/22:5(4Z,7Z,10Z,13Z,16Z)/22:6(4Z,7Z,10Z,13Z,16Z,19Z)) (SMP0217353)

Organism: Homo sapiens
Category: Metabolite Pathway / Metabolic

Description:
Cardiolipin (CL) is an important component of the inner mitochondrial membrane where it constitutes about 20% of the total lipid composition. It is essential for the optimal function of numerous enzymes that are involved in mitochondrial energy metabolism (Wikipedia). Cardiolipin biosynthesis occurs mainly in the mitochondria, but there also exists an alternative synthesis route for CDP-diacylglycerol that takes place in the endoplasmic reticulum. This second route may supplement this pathway. All membrane-localized enzymes are coloured dark green in the image. First, dihydroxyacetone phosphate (or glycerone phosphate) from glycolysis is used by the cytosolic enzyme glycerol-3-phosphate dehydrogenase [NAD(+)] to synthesize sn-glycerol 3-phosphate. Second, the mitochondrial outer membrane enzyme glycerol-3-phosphate acyltransferase esterifies an acyl-group to the sn-1 position of sn-glycerol 3-phosphate to form 1-acyl-sn-glycerol 3-phosphate (lysophosphatidic acid or LPA). Third, the enzyme 1-acyl-sn-glycerol-3-phosphate acyltransferase converts LPA into phosphatidic acid (PA or 1,2-diacyl-sn-glycerol 3-phosphate) by esterifying an acyl-group to the sn-2 position of the glycerol backbone. PA is then transferred to the inner mitochondrial membrane to continue cardiolipin synthesis. Fourth, magnesium-dependent phosphatidate cytidylyltransferase catalyzes the conversion of PA into CDP-diacylglycerol. Fifth, CDP-diacylglycerol--glycerol-3-phosphate 3-phosphatidyltransferase synthesizes phosphatidylglycerophosphate (PGP). Sixth, phosphatidylglycerophosphatase and protein-tyrosine phosphatase dephosphorylates PGP to form phosphatidylglycerol (PG). Last, cardiolipin synthase catalyzes the synthesis of cardiolipin by transferring a phosphatidyl group from a second CDP-diacylglycerol to PG. It requires a divalent metal cation cofactor.

References:
PMID 16678169, PMID 21173190, PMID 22409430, PMID 18238778, PMID 16460752, PMID 24549054, PMID 7772607, PMID 14702039, PMID 17974005